Benzoate degradation - Rickettsia prowazekii Breinl
KEGG pathway rpl00362
Organism: Rickettsia prowazekii Breinl (Prokaryotes > Bacteria > Alphaproteobacteria > Rickettsia)
Derived from the reference map by orthology, which does not show that the pathway is active here.
Class: Metabolism > Xenobiotics biodegradation and metabolism

## Reactions
* Cyclohexane-1-carboxylate => trans-4-Hydroxycyclohexanecarboxylate. Cyclohexane-1-carboxylate + 2 Reduced ferredoxin + Oxygen + 2 H+ <=> trans-4-Hydroxycyclohexanecarboxylate + 2 Oxidized ferredoxin + H2O (R13327, EC 1.14.15.40). Catalysed by ferredoxin, 2Fe-2S: H375_4200.
* 3-Hydroxypimeloyl-CoA => 3-Oxopimeloyl-CoA. 3-Hydroxypimeloyl-CoA + NAD+ <=> 3-Oxopimeloyl-CoA + NADH + H+ (R05305, EC 1.1.1.35). Catalysed by 3-hydroxyacyl-CoA dehydrogenase / enoyl-CoA hydratase / 3-hydroxybutyryl-CoA epimerase: H375_560.
* Crotonoyl-CoA => (S)-3-Hydroxybutanoyl-CoA. (S)-3-Hydroxybutanoyl-CoA <=> Crotonoyl-CoA + H2O (R03026, EC 4.2.1.17). Catalysed by 3-hydroxyacyl-CoA dehydrogenase / enoyl-CoA hydratase / 3-hydroxybutyryl-CoA epimerase: H375_560.
* Acetoacetyl-CoA => Acetyl-CoA. 2 Acetyl-CoA <=> CoA + Acetoacetyl-CoA (R00238, EC 2.3.1.9). Catalysed by acetyl-CoA C-acetyltransferase: H375_7880.
